filtered-Reactions.tbl (DriesClose/Validation-PaRMMoSaHN): tetrahydrofolate biosynthesis
Organism: an organism or community that the file does not name
10 reactions and 2 genes.

1. 10-Formyltetrahydrofolate:L-glutamate ligase (ADP-forming) (rxn01210_c0), EC 6.3.2.12
   ATP + L-Glutamate + 10-Formyltetrahydrofolate => Phosphate + H+ + ADP + 10-Formyl-THF-L-glutamate  (cytosol)
   Genes: EABAIN_06170

2. 2-amino-4-hydroxy-6-hydroxymethyl-7,8-dihydropteridine:4-aminobenzoate 2-amino-4-hydroxydihydropteridine-6-methenyltransferase (rxn02200_c0), EC 2.5.1.15
   ABEE + 6-hydroxymethyl dihydropterin => H2O + Dihydropteroate  (cytosol)

3. 7,8-dihydropteroate:L-glutamate ligase (ADP-forming) (rxn01603_c0), EC 6.3.2.12
   ATP + L-Glutamate + Dihydropteroate => Phosphate + H+ + ADP + Dihydrofolate  (cytosol)
   Genes: EABAIN_06170

4. 5,6,7,8-Tetrahydrofolate:NAD+ oxidoreductase (rxn00684_c0), EC 1.5.1.3, 1.5.1.4
   NAD + Tetrahydrofolate <=> H+ + NADH + Dihydrofolate  (cytosol)
   Genes: EABAIN_06130

5. 5,6,7,8-Tetrahydrofolate:NADP+ oxidoreductase (rxn00686_c0), EC 1.5.1.3, 1.5.1.4
   NADP + Tetrahydrofolate <=> H+ + NADPH + Dihydrofolate  (cytosol)
   Genes: EABAIN_06130

6. Dihydrofolate:NAD+ oxidoreductase (rxn01601_c0), EC 1.5.1.3, 1.5.1.4
   NAD + Dihydrofolate <=> H+ + NADH + Folate  (cytosol)
   Genes: EABAIN_06130

7. Dihydrofolate:NADP+ oxidoreductase (rxn01602_c0), EC 1.5.1.3, 1.5.1.4
   H+ + NADPH + Folate => NADP + Dihydrofolate  (cytosol)
   Genes: EABAIN_06130

8. 5,6,7,8-tetrahydrofolate:NADP+ oxidoreductase (rxn12649_c0), EC 1.5.1.3, 1.5.1.4
   2 H+ + 2 NADPH + Folate => 2 NADP + Tetrahydrofolate  (cytosol)
   Genes: EABAIN_06130

9. 5,6,7,8-Tetrahydrofolate:NAD+ oxidoreductase (rxn14120_c0), EC 1.5.1.3, 1.5.1.4
   2 H+ + 2 NADH + Folate => 2 NAD + Tetrahydrofolate  (cytosol)
   Genes: EABAIN_06130

10. 2-amino-4-hydroxy-6-hydroxymethyl-7,8-dihydropteridine-diphosphate:4-aminobenzoate 2-amino-4-hydroxydihydropteridine-6-methenyltransferase (rxn02201_c0), EC 2.5.1.15
   ABEE + 2-Amino-4-hydroxy-6-hydroxymethyl-7-8-dihydropteridinediphosphate => PPi + H+ + Dihydropteroate  (cytosol)

Genes: EABAIN_06130, EABAIN_06170